Pathway: Cysteine and methionine metabolism - Desulfuromonas sp. AOP6
KEGG pathway dep00270
Organism: Desulfuromonas sp. AOP6 (Prokaryotes > Bacteria > Thermodesulfobacteriota > Desulfuromonas)
Genes are placed on KEGG's reference pathway by orthology. The organism may not use every step.
Class: Metabolism > Amino acid metabolism

Methionine biosynthesis, aspartate => homoserine => methionine (module M00017, complete in this genome):
(1) L-Aspartate => 4-Phospho-L-aspartate. ATP + L-Aspartate <=> ADP + 4-Phospho-L-aspartate (R00480, EC 2.7.2.4). Catalysed by aspartate kinase: AOP6_2193.
(2) 4-Phospho-L-aspartate => L-Aspartate 4-semialdehyde. L-Aspartate 4-semialdehyde + Orthophosphate + NADP+ <=> 4-Phospho-L-aspartate + NADPH + H+ (R02291, EC 1.2.1.11). Catalysed by aspartate-semialdehyde dehydrogenase: asd_1 (AOP6_1626), asd_2 (AOP6_1627).
(3) L-Aspartate 4-semialdehyde <=> L-Homoserine. L-Homoserine + NAD+ <=> L-Aspartate 4-semialdehyde + NADH + H+ (R01773, EC 1.1.1.3). Catalysed by homoserine dehydrogenase: hom (AOP6_1589). Alternatively: L-Homoserine + NADP+ <=> L-Aspartate 4-semialdehyde + NADPH + H+ (R01775, EC 1.1.1.3). Catalysed by homoserine dehydrogenase: hom.
(4) L-Homoserine <=> O-Succinyl-L-homoserine. Succinyl-CoA + L-Homoserine <=> CoA + O-Succinyl-L-homoserine (R01777, EC 2.3.1.46). Catalysed by homoserine O-acetyltransferase/O-succinyltransferase: metX (AOP6_0374).
(5) O-Succinyl-L-homoserine => L-Cystathionine. O-Succinyl-L-homoserine + L-Cysteine <=> L-Cystathionine + Succinate (R03260, EC 2.5.1.48). Catalysed by cystathionine gamma-synthase: AOP6_1687.
(6) From the product of step 3: L-Homoserine => O-Phospho-L-homoserine. Reaction R01771. No gene is listed for this step.
(7) O-Phospho-L-homoserine => L-Cystathionine. Reaction R13363. No gene is listed for this step.
(8) L-Cystathionine => L-Homocysteine. L-Cystathionine + H2O <=> L-Homocysteine + Ammonia + Pyruvate (R01286, EC 4.4.1.13). Catalysed by cysteine-S-conjugate beta-lyase: AOP6_1686.
(9) L-Homocysteine => L-Methionine. 5-Methyltetrahydrofolate + L-Homocysteine <=> Tetrahydrofolate + L-Methionine (R00946, EC 2.1.1.13). Catalysed by 5-methyltetrahydrofolate--homocysteine methyltransferase: metH (AOP6_2442); methionine synthase / methylenetetrahydrofolate reductase (NADH): metF-2 (AOP6_2715).

Cysteine biosynthesis, serine => cysteine (module M00021, complete in this genome):
(1) L-Serine <=> O-Acetyl-L-serine. L-Serine + Acetyl-CoA <=> O-Acetyl-L-serine + CoA (R00586, EC 2.3.1.30). Catalysed by serine O-acetyltransferase: cysE-1 (AOP6_1449).
(2) O-Acetyl-L-serine + Hydrogen sulfide => L-Cysteine. O-Acetyl-L-serine + Hydrogen sulfide <=> L-Cysteine + Acetate (R00897, EC 2.5.1.47). Catalysed by cysteine synthase: cysK_1 (AOP6_0504), cysK_2 (AOP6_1688).

Methionine degradation (module M00035, partly present):
(1) L-Methionine => S-Adenosyl-L-methionine. Orthophosphate + Diphosphate + S-Adenosyl-L-methionine <=> ATP + L-Methionine + H2O (R00177, EC 2.5.1.6). Catalysed by S-adenosylmethionine synthetase: metK (AOP6_1347), metK-2 (AOP6_2608).
(2) S-Adenosyl-L-methionine => S-Adenosyl-L-homocysteine. S-Adenosyl-L-methionine + DNA cytosine <=> S-Adenosyl-L-homocysteine + 5-Methylcytosine in DNA (R04858, EC 2.1.1.37). Catalysed by DNA (cytosine-5)-methyltransferase 1: AOP6_2088.
(3) S-Adenosyl-L-homocysteine => L-Homocysteine. S-Adenosyl-L-homocysteine + H2O <=> Adenosine + L-Homocysteine (R00192, EC 3.13.2.1). Catalysed by adenosylhomocysteinase: ahcY (AOP6_1351).
(4) L-Serine + L-Homocysteine => L-Cystathionine. Reaction R01290. No gene is listed for this step.

Further reactions:
- S-Adenosyl-L-methionine => S-Adenosylmethioninamine. S-Adenosyl-L-methionine + H+ <=> S-Adenosylmethioninamine + CO2 (R00178, EC 4.1.1.50). Catalysed by S-adenosylmethionine decarboxylase: speD (AOP6_2351).
- S-Adenosylmethioninamine => 5'-Methylthioadenosine. S-Adenosylmethioninamine + Putrescine <=> 5'-Methylthioadenosine + Spermidine (R01920, EC 2.5.1.16). Catalysed by spermidine synthase: speE (AOP6_0460).
- 5'-Methylthioadenosine => S-Methyl-5-thio-D-ribose 1-phosphate. 5'-Methylthioadenosine + Orthophosphate <=> Adenine + S-Methyl-5-thio-D-ribose 1-phosphate (R01402, EC 2.4.2.28). Catalysed by 5'-methylthioadenosine phosphorylase: mtnP (AOP6_1648); purine-nucleoside/S-methyl-5'-thioadenosine phosphorylase / adenosine deaminase: AOP6_0423.
- S-Methyl-5-thio-D-ribose 1-phosphate <=> S-Methyl-5-thio-D-ribulose 1-phosphate (R04420, EC 5.3.1.23). Catalysed by methylthioribose-1-phosphate isomerase: mtnA (AOP6_2806).
- Methanethiol => L-Methionine. O-Acetyl-L-homoserine + Methanethiol <=> L-Methionine + Acetate (R00651, EC 2.5.1.49). Catalysed by O-acetylhomoserine (thiol)-lyase: metY-2 (AOP6_1786), metY-1 (AOP6_1787).
- L-Homoserine => O-Acetyl-L-homoserine. Acetyl-CoA + L-Homoserine <=> CoA + O-Acetyl-L-homoserine (R01776, EC 2.3.1.31). Catalysed by homoserine O-acetyltransferase/O-succinyltransferase: metX.
- O-Acetyl-L-homoserine => L-Homocysteine. O-Acetyl-L-homoserine + Hydrogen sulfide <=> L-Homocysteine + Acetate (R01287, EC 2.5.1.49). Catalysed by O-acetylhomoserine (thiol)-lyase: metY-2, metY-1.
- O-Acetyl-L-homoserine => L-Homocysteine. O-Acetyl-L-homoserine + Thiosulfate + Thioredoxin + H+ <=> L-Homocysteine + Sulfite + Thioredoxin disulfide + Acetate (R02026). Catalysed by cystathionine gamma-synthase: AOP6_1687; O-acetylhomoserine (thiol)-lyase: metY-2, metY-1.
- O-Acetyl-L-homoserine => L-Cystathionine. O-Acetyl-L-homoserine + L-Cysteine <=> L-Cystathionine + Acetate (R03217, EC 2.5.1.48). Catalysed by cystathionine gamma-synthase: AOP6_1687.
- O-Succinyl-L-homoserine => 2-Oxobutanoate. O-Succinyl-L-homoserine + H2O <=> 2-Oxobutanoate + Succinate + Ammonia (R00999, EC 2.5.1.48). Catalysed by cystathionine gamma-synthase: AOP6_1687.
- 2-Oxobutanoate <=> (S)-2-Aminobutanoate. (S)-2-Aminobutanoate + 2-Oxoglutarate <=> 2-Oxobutanoate + L-Glutamate (R10991, EC 2.6.1.42). Catalysed by branched-chain amino acid aminotransferase: ilvE_2 (AOP6_2781).
- (S)-2-Aminobutanoate => gamma-L-Glutamyl-L-2-aminobutyrate. ATP + L-Glutamate + (S)-2-Aminobutanoate <=> ADP + Orthophosphate + gamma-L-Glutamyl-L-2-aminobutyrate (R10993, EC 6.3.2.2). Catalysed by glutamate---cysteine ligase: AOP6_2884.
- O-Succinyl-L-homoserine => L-Homocysteine. O-Succinyl-L-homoserine + Hydrogen sulfide <=> L-Homocysteine + Succinate (R01288, EC 2.5.1.48). Catalysed by cystathionine gamma-synthase: AOP6_1687.
- L-Cysteine <=> Pyruvate. L-Cysteine + H2O <=> Hydrogen sulfide + Pyruvate + Ammonia (R00782, EC 4.4.1.13). Catalysed by cysteine-S-conjugate beta-lyase: AOP6_1686.
- 3-Sulfino-L-alanine => 3-Sulfinylpyruvate. 3-Sulfino-L-alanine + 2-Oxoglutarate <=> 3-Sulfinylpyruvate + L-Glutamate (R02619, EC 2.6.1.1). Catalysed by aspartate aminotransferase: AOP6_1417.
- L-Cysteine <=> Mercaptopyruvate. L-Cysteine + 2-Oxoglutarate <=> Mercaptopyruvate + Glutamate (R00896, EC 2.6.1.1). Catalysed by aspartate aminotransferase: AOP6_1417.
- L-Cysteate <=> 3-Sulfopyruvate. L-Cysteate + 2-Oxoglutarate <=> 3-Sulfopyruvate + L-Glutamate (R02433, EC 2.6.1.1). Catalysed by aspartate aminotransferase: AOP6_1417.
- L-Cystine => Thiocysteine. L-Cystine + H2O <=> Pyruvate + Ammonia + Thiocysteine (R02408, EC 4.4.1.13). Catalysed by cysteine-S-conjugate beta-lyase: AOP6_1686.
- 3-Phosphonooxypyruvate <=> 3-Phospho-D-glycerate. 3-Phospho-D-glycerate + NAD+ <=> 3-Phosphonooxypyruvate + NADH + H+ (R01513, EC 1.1.1.95). Catalysed by D-3-phosphoglycerate dehydrogenase / 2-oxoglutarate reductase: serA_1 (AOP6_2693), serA_2 (AOP6_2914).
- O-Phospho-L-serine => L-Cysteine. O-Phospho-L-serine + Hydrogen sulfide <=> L-Cysteine + Orthophosphate (R07274, EC 2.5.1.47). Catalysed by cysteine synthase: cysK_1, cysK_2.
- O-Acetyl-L-serine => S-Sulfo-L-cysteine. O-Acetyl-L-serine + Thiosulfate <=> S-Sulfo-L-cysteine + Acetate (R03132, EC 2.5.1.144). Catalysed by S-sulfo-L-cysteine synthase (O-acetyl-L-serine-dependent): cysM (AOP6_0103).
- (2R)-3-Sulfolactate <=> 3-Sulfopyruvate. (2R)-3-Sulfolactate + NAD+ <=> 3-Sulfopyruvate + NADH + H+ (R07136, EC 1.1.1.37). Catalysed by malate dehydrogenase: mdh (AOP6_2046).

Modules complete in this genome:
- Cysteine biosynthesis, serine => cysteine (M00021)
- Methionine biosynthesis, aspartate => homoserine => methionine (M00017)
